Path2Models BMID000000142626: Vitamin B6 metabolism
Organism: Yersinia enterocolitica subsp. palearctica serotype O:3 (strain DSM 13030 / CIP 106945 / Y11)
17 reactions and 8 genes.
The model assigns no subsystems; reactions are grouped by the KEGG pathway of their KEGG reaction, so a group may be only a fragment of its pathway. Arrows are two-way because the pipeline did not curate directions.

1. Pyridoxamine-5'-phosphate:oxygen oxidoreductase (deaminating), EC 1.4.3.5
   H2O + pyridoxamine 5'-phosphate(1-) + dioxygen <=> NH4(+) + pyridoxal 5'-phosphate + hydrogen peroxide  (intracellular)
   Genes: pdxH

2. Pyridoxamine:oxygen oxidoreductase (deaminating), EC 1.4.3.5
   H2O + dioxygen + pyridoxaminium(1+) <=> NH4(+) + hydrogen peroxide + pyridoxal  (intracellular)
   Genes: pdxH

3. ATP:pyridoxal 5'-phosphotransferase, EC 2.7.1.35
   H(+) + pyridoxal 5'-phosphate + ADP <=> ATP + pyridoxal  (intracellular)
   Genes: pdxY

4. Pyridoxine:oxygen oxidoreductase (deaminating), EC 1.1.3.12, 1.4.3.5
   dioxygen + pyridoxine <=> hydrogen peroxide + pyridoxal  (intracellular)
   Genes: pdxH

5. Pyridoxine:NADP+ 4-oxidoreductase, EC 1.1.1.65
   H(+) + pyridoxal + NADPH <=> pyridoxine + NADP(+)  (intracellular)
   Genes: pdxH

6. ATP:pyridoxine 5'-phosphotransferase, EC 2.7.1.-, 2.7.1.35
   H(+) + pyridoxine 5'-phosphate(2-) + ADP <=> ATP + pyridoxine  (intracellular)
   Genes: pdxY

7. pyridoxine-5'-phosphate phosphohydrolase, EC 3.1.3.74
   H2O + pyridoxine 5'-phosphate(2-) <=> pyridoxine + phosphate  (intracellular)
   Genes: pdxY

8. pyridoxal-5'-phosphate phosphohydrolase, EC 3.1.3.74
   pyridoxal + phosphate <=> pyridoxal 5'-phosphate + H2O  (intracellular)
   Genes: pdxY

9. Pyridoxine 5-phosphate:oxygen oxidoreductase, EC 1.4.3.5
   dioxygen + pyridoxine 5'-phosphate(2-) <=> pyridoxal 5'-phosphate + hydrogen peroxide  (intracellular)
   Genes: pdxH

10. ATP:pyridoxal 5'-phosphotransferase, EC 2.7.1.35
   H(+) + pyridoxamine 5'-phosphate(1-) + ADP <=> ATP + pyridoxaminium(1+)  (intracellular)
   Genes: pdxY

11. pyridoxamine-5'-phosphate phosphohydrolase, EC 3.1.3.74
   H2O + pyridoxamine 5'-phosphate(1-) <=> pyridoxaminium(1+) + phosphate  (intracellular)
   Genes: pdxY

12. pyridoxine 5'-phosphate synthase, EC 2.6.99.2
   H(+) + 2 H2O + pyridoxine 5'-phosphate(2-) + phosphate <=> 3-ammonio-2-oxopropyl phosphate(1-) + 1-deoxy-D-xylulose 5-phosphate(2-)  (intracellular)
   Genes: pdxJ

13. O-Phospho-4-hydroxy-L-threonine phospho-lyase (adding water), EC 4.2.3.1
   H2O + 4-(phosphonooxy)-L-threonine <=> 4-hydroxy-L-threonine + phosphate  (intracellular)
   Genes: thrC

14. NAD-dependent threonine 4-phosphate dehydrogenase, EC 1.1.1.262
   2 H(+) + NADH(2-) + (2S)-2-amino-3-oxo-4-(phosphonatooxy)butanoate <=> 4-(phosphonooxy)-L-threonine + NAD(+)  (intracellular)
   Genes: pdxA

15. 4-phospho-D-erythronate:NAD+ 2-oxidoreductase, EC 1.1.1.290
   H(+) + NADH(2-) + (R)-3-hydroxy-2-oxo-4-(phosphonatoooxy)butanoate <=> 4-O-phosphonato-D-erythronate(3-) + NAD(+)  (intracellular)
   Genes: pdxB

16. D-erythrose 4-phosphate:NAD+ oxidoreductase, EC 1.2.1.72
   H2O + D-erythrose 4-phosphate(2-) + NAD(+) <=> 2 H(+) + NADH(2-) + 4-O-phosphonato-D-erythronate(3-)  (intracellular)
   Genes: epd

17. O-Phospho-4-hydroxy-L-threonine:2-oxoglutarate aminotransferase, EC 2.6.1.52
   2-oxoglutarate + 4-(phosphonooxy)-L-threonine <=> (R)-3-hydroxy-2-oxo-4-(phosphonatoooxy)butanoate + L-glutamate  (intracellular)
   Genes: serC